Pathway: Flagellar assembly - Alteromonas mediterranea 615
KEGG pathway amh02040
Organism: Alteromonas mediterranea 615 (Prokaryotes > Bacteria > other Gammaproteobacteria > Alteromonas)
Derived from the reference map by orthology, which does not show that the pathway is active here.
Class: Cellular Processes > Cell motility

## Genes
- I633_05550: Flagellar hook-basal body protein [K02408]
- fliG (I633_05565): flagellar motor switch protein G [K02410]
- fliH (I633_05570): flagellar assembly protein H [K02411]
- fliI (I633_05575): flagellum-specific ATP synthase [K02412; EC 7.4.2.8]
- I633_05580: flagellar biosynthesis chaperone [K02413]
- I633_00375: flagellar basal body-associated protein FliL-like protein [K02415]
- fliL (I633_05595): flagellar basal body-associated protein FliL [K02415]
- fliM (I633_05600): flagellar motor switch protein FliM [K02416]
- fliN (I633_05605): flagellar motor switch protein [K02417]
- I633_05610: polar flagellar assembly protein FliO [K02418]
- fliP (I633_05615): flagellar biosynthesis protein FliP [K02419]
- I633_05620: flagellar biosynthesis [K02420]
- fliR (I633_05625): flagellar biosynthesis protein FliR [K02421]
- flhA (I633_05635): flagellar biosynthesis protein FlhA [K02400]
- I633_05630: flagellar biosynthesis protein [K02401]
- I633_05365: flagellar basal body P-ring biosynthesis protein FlgA [K02386]
- I633_05380: flagellar basal-body rod protein FlgB [K02387]
- I633_05385: flagellar basal-body rod protein FlgC [K02388]
- I633_05390: flagellar basal body rod modification protein [K02389]
- flgE (I633_05395): flagellar hook protein FlgE [K02390]
- I633_05400: flagellar basal-body rod protein FlgF [K02391]
- flgG (I633_05405): flagellar basal body rod protein FlgG [K02392]
- flgH (I633_05410): flagellar basal body L-ring protein [K02393]
- flgI (I633_05415): flagellar basal body P-ring protein [K02394]
- I633_05420: flagellar biosynthesis [K02395]
- I633_05425: flagellar hook-associated protein FlgK [K02396]
- I633_05430: flagellar hook-associated protein FlgL [K02397]
- I633_05350: hypothetical protein [K09860]
- I633_18520: sodium-type flagellar motor component [K21217]
- I633_06390: sodium-type flagellar protein MotY [K21218]
- I633_05440: flagellin-like protein [K02406]
- I633_05445: flagellin-like protein [K02406]
- I633_05450: flagellin-like protein [K02406]
- I633_05525: flagellin-like protein [K02406]
- I633_18325: flagellin [K02406]
- I633_05460: flagellar hook-associated 2-like protein [K02407]
- I633_05465: flagellar protein FliS [K02422]
- I633_13705: flagellar motor protein PomA [K02556]
- motB (I633_13700): flagellar motor protein MotB [K02557]
- I633_05360: negative regulator of flagellin synthesis FlgM [K02398]
- I633_05355: putative flagellar protein FlgN [K02399]
- I633_03500: RNA polymerase sigma factor [K03086]
- I633_05530: polar flagellar protein FlaK [K10941]
- I633_03985: RNA polymerase sigma-54 factor [K03092]
- fliA (I633_05650): flagellar biosynthesis sigma factor [K02405]
